De Novo Triacylglycerol Biosynthesis TG(18:1(11Z)/22:0/22:4(7Z,10Z,13Z,16Z)) (SMP0066331, PW067341)

Organism: Mus musculus
Category: Metabolic

Summary:
A triglyceride (TG, triacylglycerol, TAG, or triacylglyceride) is an ester derived from glycerol and three fatty acids. Triglycerides are the main constituents of body fat in humans and other animals, as well as vegetable fat. They are also present in the blood to enable the bidirectional transference of adipose fat and blood glucose from the liver, and are a major component of human skin oils (Wikipedia). De novo biosynthesis of triglycerides is also known as the phosphatidic acid pathway, and it is mainly associated with the liver and adipose tissue. All membrane-localized enzymes are coloured dark green in the image. First, dihydroxyacetone phosphate (or glycerone phosphate) from glycolysis is used by the cytosolic enzyme glycerol-3-phosphate dehydrogenase [NAD(+)] to synthesize sn-glycerol 3-phosphate. Second, the mitochondrial outer membrane enzyme glycerol-3-phosphate acyltransferase esterifies an acyl-group to the sn-1 position of sn-glycerol 3-phosphate to form 1-acyl-sn-glycerol 3-phosphate (lysophosphatidic acid or LPA). The next three steps are localized to the endoplasmic reticulum membrane. The enzyme 1-acyl-sn-glycerol-3-phosphate acyltransferase converts LPA into phosphatidic acid (1,2-diacyl-sn-glycerol 3-phosphate) by esterifying an acyl-group to the sn-2 position of the glycerol backbone. Next, magnesium-dependent phosphatidate phosphatase catalyzes the conversion of phosphatidic acid into diacylglycerol. Last, the enzyme diacylglycerol O-acyltransferase synthesizes triacylglycerol from diacylglycerol and a fatty acyl-CoA.

Reactions:
1. NADH + Dihydroxyacetone phosphate + Hydrogen Ion => NAD + Glycerol 3-phosphate; catalysed by Glycerol-3-phosphate dehydrogenase [NAD(+)], cytoplasmic (Gpd1)
2. Glycerol 3-phosphate + cis-Vaccenoyl-CoA => Coenzyme A + LPA(18:1(11Z)/0:0); catalysed by Glycerol-3-phosphate acyltransferase 1, mitochondrial (Gpam)
3. Transport: LPA(18:1(11Z)/0:0) [Mitochondrial Outer Membrane] => LPA(18:1(11Z)/0:0) [Endoplasmic Reticulum Membrane]
4. Docosanoyl-CoA + LPA(18:1(11Z)/0:0) => Coenzyme A + PA(18:1(11Z)/22:0); catalysed by 1-acyl-sn-glycerol-3-phosphate acyltransferase beta (Agpat2)
5. PA(18:1(11Z)/22:0) + Water => DG(18:1(11Z)/22:0/0:0) + Phosphate; catalysed by Phosphatidate phosphatase LPIN1 (Lpin1)
6. DG(18:1(11Z)/22:0/0:0) + Adrenoyl-CoA => Coenzyme A + TG(18:1(11Z)/22:0/22:4(7Z,10Z,13Z,16Z)); catalysed by Diacylglycerol O-acyltransferase 1 (Dgat1)

Linked pathways:
Glycolysis via Dihydroxyacetone phosphate

Proteins:
Diacylglycerol O-acyltransferase 1 (Dgat1, Q9Z2A7); Glycerol-3-phosphate acyltransferase 1, mitochondrial (Gpam, Q61586); Phosphatidate phosphatase LPIN1 (Lpin1, Q91ZP3); 1-acyl-sn-glycerol-3-phosphate acyltransferase beta (Agpat2, Q8K3K7); Glycerol-3-phosphate dehydrogenase [NAD(+)], cytoplasmic (Gpd1, P13707)

Metabolites:
Adrenoyl-CoA; Coenzyme A; DG(18:1(11Z)/22:0/0:0); Dihydroxyacetone phosphate; Docosanoyl-CoA; Glycerol 3-phosphate; Hydrogen Ion; LPA(18:1(11Z)/0:0); NAD; NADH; PA(18:1(11Z)/22:0); Phosphate; TG(18:1(11Z)/22:0/22:4(7Z,10Z,13Z,16Z)); Water; cis-Vaccenoyl-CoA